AGORA2 Escherichia coli 2860050: Starch and sucrose metabolism
Organism: Escherichia coli 2860050
26 reactions and 32 genes.

1. 1,4-beta-D-Glucan glucohydrolase (BGLA), EC 3.2.1.21
   cellobiose + H2O -> 2 D-glucose  (cytosol)
   Genes: WP_001461222.1

2. beta-glucosidase (methyl-alpha-D-glucoside) (MADGBG), EC 3.2.1.21
   H2O + alpha-Methyl-D-glucoside <-> D-glucose + methanol  (cytosol)
   Genes: WP_001461222.1

3. beta-glucosidase (MBDGBG), EC 3.2.1.21
   H2O + beta-Methylglucoside <-> D-glucose + methanol  (cytosol)
   Genes: WP_001461222.1

4. Maltose phosphorylase (MLTP4), EC 2.4.1.8
   Maltose + phosphate <-> beta D-Glucose 1-phosphate + D-glucose  (cytosol)
   Genes: EC2860050_RS07610 and EC2860050_RS07610

5. alpha,alpha-Trehalose:orthophosphate beta-D-glucosyltransferase (TREGLUDR2), EC 2.4.1.64
   phosphate + Trehalose <-> beta D-Glucose 1-phosphate + D-glucose  (cytosol)
   Genes: EC2860050_RS07610 and EC2860050_RS07610

6. Sucrose:sucrose 1F-beta-D-fructosyltransferase (S1FBFRCTSLT)
   2 Sucrose <-> 1F-beta-D-Fructosylsucrose + D-glucose  (cytosol)
   Genes: EC2860050_RS04985 or WP_001297200.1

7. beta-glucoside kinase, cellobiose kinase (CELLBK)
   ATP + cellobiose -> 6-Phospho-beta-D-glucosyl-(1,4)-D-glucose + ADP + H+  (cytosol)
   Genes: EC2860050_RS05895 or WP_001116551.1

8. glycogen synthase (ADPGlc) (GLCS1), EC 2.4.1.21
   ADP alpha-D-glucoside(2-) -> ADP + Glycogen + H+  (cytosol)
   Genes: EC2860050_RS19460

9. glycogen phosphorylase (GLCP)
   Glycogen + phosphate -> D-Glucose 1-phosphate  (cytosol)
   Genes: (EC2860050_RS19390 or WP_000081909.1) or (EC2860050_RS19455 or WP_000993455.1)

10. 3 phospho D glyceroyl phosphate alpha D glucose 1 phosphate 6 phosphotransferase (G16BPS)
   3-Phospho-D-glyceroyl phosphate + D-Glucose 1-phosphate <-> 3-Phospho-D-glycerate + Alpha-D-Glucose 1,6-bisphosphate  (cytosol)
   Genes: EC2860050_RS04405

11. Maltodextrin phosphorylase (maltopentaose) (MLTP1), EC 2.4.1.1
   maltopentaose + phosphate <-> D-Glucose 1-phosphate + Maltotetraose  (cytosol)
   Genes: WP_000081909.1 or EC2860050_RS19390

12. Maltodextrin phosphorylase (maltohexaose) (MLTP2), EC 2.4.1.1
   Maltohexaose + phosphate <-> D-Glucose 1-phosphate + maltopentaose  (cytosol)
   Genes: EC2860050_RS19390 or WP_000081909.1

13. Maltodextrin phosphorylase (maltoheptaose) (MLTP3), EC 2.4.1.1
   maltoheptaose + phosphate <-> D-Glucose 1-phosphate + Maltohexaose  (cytosol)
   Genes: WP_000081909.1 or EC2860050_RS19390

14. Amylomaltase (maltohexaose) (AMALT4), EC 2.4.1.25
   Maltose + Maltohexaose -> D-glucose + maltoheptaose  (cytosol)
   Genes: EC2860050_RS19385

15. Amylomaltase (maltopentaose) (AMALT3), EC 2.4.1.25
   Maltose + maltopentaose -> D-glucose + Maltohexaose  (cytosol)
   Genes: EC2860050_RS19385

16. Amylomaltase (maltotetraose) (AMALT2), EC 2.4.1.25
   Maltose + Maltotetraose -> D-glucose + maltopentaose  (cytosol)
   Genes: EC2860050_RS19385

17. maltose-6-phosphate hydrolase (MALT6PH), EC 3.2.1.122
   H2O + Maltose 6-phosphate -> D-Glucose 6-phosphate + D-glucose  (cytosol)

18. alpha,alpha-trehalose-phosphate synthase (UDP-forming) (TRE6PS), EC 2.4.1.15
   D-Glucose 6-phosphate + UDPglucose -> H+ + alpha,alpha-Trehalose 6-phosphate + UDP  (cytosol)
   Genes: EC2860050_RS10910

19. trehalose-6-phosphate hydrolase (TRE6PH), EC 3.2.1.93
   H2O + alpha,alpha-Trehalose 6-phosphate -> D-Glucose 6-phosphate + D-glucose  (cytosol)
   Genes: EC2860050_RS23860

20. trehalose-phosphatase (TRE6PP), EC 3.1.3.12
   H2O + alpha,alpha-Trehalose 6-phosphate -> phosphate + Trehalose  (cytosol)
   Genes: EC2860050_RS10915 or WP_001295645.1

21. maltose trehalose isomerase (MTI), EC 5.4.99.16
   Trehalose <-> Maltose  (cytosol)
   Genes: WP_000073243.1 or EC2860050_RS16370

22. Amylomaltase (maltotriose) (AMALT1), EC 2.4.1.25
   Maltose + maltotriose -> D-glucose + Maltotetraose  (cytosol)
   Genes: EC2860050_RS19385

23. Alpha-Glucosidase (MALT), EC 3.2.1.20
   H2O + Maltose -> 2 D-glucose  (cytosol)
   Genes: (WP_001712180.1 or WP_001668877.1) or EC2860050_RS01835 or EC2860050_RS03595

24. maltose O-acetyltransferase (MALTATr), EC 2.3.1.79
   Acetyl-CoA + Maltose <-> Acetyl-maltose + CoA  (cytosol)
   Genes: WP_001711527.1 or EC2860050_RS02135

25. Alpha, Alpha-Trehalase (TREH), EC 3.2.1.28
   H2O + Trehalose -> 2 D-glucose  (cytosol)
   Genes: (WP_000934218.1 or WP_000841714.1 or EC2860050_RS06795) or EC2860050_RS19800 or (WP_000945924.1 or EC2860050_RS09420)

26. UDPglucose Pyrophosphohydrolase (UDPGP), EC 3.6.1.45, 3.6.1.8, 3.6.1.9
   H2O + UDPglucose -> D-Glucose 1-phosphate + 2 H+ + UMP  (cytosol)
   Genes: EC2860050_RS02245

Genes: EC2860050_RS19385, WP_001461222.1, EC2860050_RS05895, WP_001116551.1, EC2860050_RS04405, EC2860050_RS19390, WP_000081909.1, EC2860050_RS19455, WP_000993455.1, EC2860050_RS19460, WP_001712180.1, WP_001668877.1, EC2860050_RS01835, EC2860050_RS03595, WP_001711527.1, EC2860050_RS02135, EC2860050_RS07610, WP_000073243.1, EC2860050_RS16370, EC2860050_RS04985, WP_001297200.1, EC2860050_RS23860, EC2860050_RS10915, WP_001295645.1, EC2860050_RS10910, WP_000934218.1, WP_000841714.1, EC2860050_RS06795, EC2860050_RS19800, WP_000945924.1, EC2860050_RS09420, EC2860050_RS02245